Pyruvate metabolism in an organism or community that the file does not name
Subsystem of NparisiiERTm3 (maureencarey/paradigm), a genome-scale metabolic model of an organism or community that the file does not name. It holds 4 reactions and 3 genes.
The model file names no subsystems; reactions are grouped by the subsystem or pathway that their identifiers have in BiGG, VMH, KEGG or MetaCyc, so a group may be only a fragment of its pathway.

1. Sodium transport out via ABC system, EC 3.6.3.7, 3.6.3.15
   ATP [cytosol] + H2O [cytosol] + Sodium [cytosol] → ADP [cytosol] + H+ [cytosol] + Sodium [extracellular space] + Phosphate [cytosol]
   Genes: NEQG_01823-t26_1-p1

2. Acetyl-CoA synthetase, EC 6.2.1.1
   Acetate + ATP + CoA → Acetyl-CoA + AMP + Diphosphate  (cytosol)
   Genes: NEQG_01127-t26_1-p1

3. Pyruvate flavodoxin oxidoreductase, EC 1.2.7.-, 1.2.7.1
   CoA + Flavodoxin (oxidized) - obsolete + H+ + Pyruvate → Acetyl-CoA + CO2 + Flavodoxin (reduced) - obsolete  (cytosol)
   Genes: NEQG_00930-t26_1-p1

4. Acetyl-CoA hydrolase, EC 3.1.2.1
   Acetate + CoA + H+ → Acetyl-CoA + H2O  (cytosol)

Genes: NEQG_01823-t26_1-p1, NEQG_01127-t26_1-p1, NEQG_00930-t26_1-p1